A KEGG organism pathway
Organism: Streptomyces huangiella (Prokaryotes > Bacteria > Actinomycetota > Streptomyces)
Derived from the reference map by orthology, which does not show that the pathway is active here.
Only part of this genome's gene assignments is listed here. (part 4 of 4)

[Further reactions]
  Sinapyl alcohol <=> Syringyl lignin (R03919, EC 1.11.1.21). Catalysed by catalase-peroxidase: katG.
  Itaconate <=> Itaconyl-CoA. ATP + Itaconate + CoA <=> ADP + Orthophosphate + Itaconyl-CoA (R02404, EC 6.2.1.5). Catalysed by succinyl-CoA synthetase alpha subunit: sucD; succinyl-CoA synthetase beta subunit: sucC.
  Itaconate <=> Itaconyl-CoA. Succinyl-CoA + Itaconate <=> Succinate + Itaconyl-CoA (R02407, EC 2.8.3.-). Catalysed by itaconate CoA-transferase: ABVG11_35615.
  2-Deoxy-5-keto-D-gluconic acid 6-phosphate <=> 2-Deoxy-5-keto-D-gluconic acid. 2-Deoxy-5-keto-D-gluconic acid + ATP <=> 2-Deoxy-5-keto-D-gluconic acid 6-phosphate + ADP (R05661, EC 2.7.1.92). Catalysed by 5-dehydro-2-deoxygluconokinase: iolC (ABVG11_24675).
  D-Fructose 6-phosphate <=> D-Fructose 1,6-bisphosphate. Diphosphate + D-Fructose 6-phosphate <=> Orthophosphate + D-Fructose 1,6-bisphosphate (R00764, EC 2.7.1.90). Catalysed by ATP-dependent phosphofructokinase / diphosphate-dependent phosphofructokinase: ABVG11_12220.
  D-Ribulose 5-phosphate <=> D-Ribitol 5-phosphate. D-Ribitol 5-phosphate + NADP+ <=> D-Ribulose 5-phosphate + NADPH + H+ (R01525, EC 1.1.1.405). Catalysed by ribitol-5-phosphate 2-dehydrogenase (NADP+) / D-ribitol-5-phosphate cytidylyltransferase: ABVG11_23180.
  GDP <=> GTP. GTP + Pyruvate <=> GDP + Phosphoenolpyruvate (R00430, EC 2.7.1.40). Catalysed by pyruvate kinase: pyk.
  Guanine <=> GMP. GMP + Diphosphate <=> Guanine + 5-Phospho-alpha-D-ribose 1-diphosphate (R01229, EC 2.4.2.8). Catalysed by hypoxanthine phosphoribosyltransferase: hpt (ABVG11_20445).
  Xanthine <=> Xanthosine 5'-phosphate. Xanthosine 5'-phosphate + Diphosphate <=> Xanthine + 5-Phospho-alpha-D-ribose 1-diphosphate (R02142, EC 2.4.2.8). Catalysed by hypoxanthine phosphoribosyltransferase: hpt.
  dGTP <=> dGMP. dGTP + H2O <=> dGMP + Diphosphate (R01855, EC 3.6.1.-). Catalysed by XTP/dITP diphosphohydrolase: rdgB (ABVG11_23755).
  dGTP <=> Deoxyguanosine. dGTP + H2O <=> Deoxyguanosine + Triphosphate (R01856, EC 3.1.5.1). Catalysed by dGTPase: ABVG11_25815.
  Tetrahydrofolate <=> 10-Formyltetrahydrofolate. 10-Formyltetrahydrofolate + H2O <=> Formate + Tetrahydrofolate (R00944, EC 3.5.1.10). Catalysed by formyltetrahydrofolate deformylase: purU (ABVG11_21720), purU (ABVG11_32725).
  Tetrahydrofolate <=> 10-Formyltetrahydrofolate. L-Methionyl-tRNA + 10-Formyltetrahydrofolate <=> Tetrahydrofolate + N-Formylmethionyl-tRNA (R03940, EC 2.1.2.9). Catalysed by methionyl-tRNA formyltransferase: fmt (ABVG11_07275).
  Tetrahydrofolate <=> 5,10-Methenyltetrahydrofolate. 5'-Phosphoribosylglycinamide + 5,10-Methenyltetrahydrofolate + H2O <=> 5'-Phosphoribosyl-N-formylglycinamide + Tetrahydrofolate (R04326, EC 2.1.2.2). Catalysed by phosphoribosylglycinamide formyltransferase 1: purN.
  Adenylyl sulfate <=> P1,P4-Bis(5'-adenosyl)tetraphosphate. Adenylyl sulfate + ATP <=> Sulfate + P1,P4-Bis(5'-adenosyl)tetraphosphate (R01618, EC 2.7.7.53). Catalysed by ATP adenylyltransferase: ABVG11_07550.
  AMP <=> Adenosine. ATP + Adenosine <=> ADP + AMP (R00185, EC 2.7.1.20). Catalysed by adenosine kinase: ABVG11_27405.
  P1,P4-Bis(5'-adenosyl)tetraphosphate <=> ADP. ADP + ATP <=> Orthophosphate + P1,P4-Bis(5'-adenosyl)tetraphosphate (R00126, EC 2.7.7.53). Catalysed by ATP adenylyltransferase: ABVG11_07550.
  3',5'-Cyclic AMP <=> AMP. 3',5'-Cyclic AMP + H2O <=> AMP (R00191, EC 3.1.4.53). Catalysed by 3',5'-cyclic-AMP phosphodiesterase: ABVG11_02760.
  dATP <=> dADP. dATP + Pyruvate <=> dADP + Phosphoenolpyruvate (R01138, EC 2.7.1.40). Catalysed by pyruvate kinase: pyk.
  Cob(I)yrinate a,c diamide <=> Adenosyl cobyrinate a,c diamide. Cob(I)yrinate a,c diamide + ATP <=> Adenosyl cobyrinate a,c diamide + Triphosphate (R05220, EC 2.5.1.17). Catalysed by cob(I)alamin adenosyltransferase: cobO.
  IMP <=> Hypoxanthine. IMP + Diphosphate <=> Hypoxanthine + 5-Phospho-alpha-D-ribose 1-diphosphate (R01132, EC 2.4.2.8). Catalysed by hypoxanthine phosphoribosyltransferase: hpt.
  Dimethylallyl diphosphate <=> tRNA containing 6-isopentenyladenosine. Dimethylallyl diphosphate + tRNA adenine <=> Diphosphate + tRNA containing 6-isopentenyladenosine (R01122, EC 2.5.1.75). Catalysed by tRNA dimethylallyltransferase: miaA (ABVG11_10645).
  3-Methyl-2-oxobutanoic acid <=> L-Valine. L-Valine + Pyruvate <=> 3-Methyl-2-oxobutanoic acid + L-Alanine (R01215, EC 2.6.1.66). Catalysed by alanine-synthesizing transaminase: ABVG11_14265.
  3-Methyl-2-oxobutanoic acid <=> [Dihydrolipoyllysine-residue (2-methylpropanoyl)transferase] S-(2-methylpropanoyl)dihydrolipoyllysine. 3-Methyl-2-oxobutanoic acid + Enzyme N6-(lipoyl)lysine <=> [Dihydrolipoyllysine-residue (2-methylpropanoyl)transferase] S-(2-methylpropanoyl)dihydrolipoyllysine + CO2 (R01701, EC 1.2.4.4). Catalysed by 2-oxoisovalerate dehydrogenase E1 component subunit alpha: pdhA.
  2-Oxobutanoate <=> 2-(alpha-Hydroxypropyl)thiamine diphosphate. 2-Oxobutanoate + Thiamin diphosphate <=> 2-(alpha-Hydroxypropyl)thiamine diphosphate + CO2 (R10996, EC 1.2.4.4). Catalysed by 2-oxoisovalerate dehydrogenase E1 component subunit alpha: pdhA.
  2-(alpha-Hydroxypropyl)thiamine diphosphate <=> Enzyme N6-(S-propyldihydrolipoyl)lysine. 2-(alpha-Hydroxypropyl)thiamine diphosphate + Enzyme N6-(lipoyl)lysine <=> Enzyme N6-(S-propyldihydrolipoyl)lysine + Thiamin diphosphate (R10997, EC 1.2.4.4). Catalysed by 2-oxoisovalerate dehydrogenase E1 component subunit alpha: pdhA.
  (S)-3-Methyl-2-oxopentanoic acid <=> [Dihydrolipoyllysine-residue (2-methylpropanoyl)transferase] S-(2-methylbutanoyl)dihydrolipoyllysine. (S)-3-Methyl-2-oxopentanoic acid + Enzyme N6-(lipoyl)lysine <=> [Dihydrolipoyllysine-residue (2-methylpropanoyl)transferase] S-(2-methylbutanoyl)dihydrolipoyllysine + CO2 (R04225, EC 1.2.4.4). Catalysed by 2-oxoisovalerate dehydrogenase E1 component subunit alpha: pdhA.
  alpha-D-Glucose <=> D-Fructose (R00878, EC 5.3.1.5). Catalysed by xylose isomerase: xylA (ABVG11_35495).
  D-Fructose 1-phosphate <=> D-Fructose 1,6-bisphosphate. ATP + D-Fructose 1-phosphate <=> ADP + D-Fructose 1,6-bisphosphate (R13203, EC 2.7.1.56). Catalysed by 1-phosphofructokinase: pfkB (ABVG11_14985).
  beta-D-Glucose <=> beta-D-Glucose 6-phosphate. Polyphosphate + beta-D-Glucose <=> Polyphosphate + beta-D-Glucose 6-phosphate (R02187, EC 2.7.1.63). Catalysed by polyphosphate glucokinase: ppgK.
  alpha-D-Glucose 6-phosphate <=> alpha-D-Glucose. Protein N(pi)-phospho-L-histidine + D-Glucose <=> Protein histidine + alpha-D-Glucose 6-phosphate (R02738, EC 2.7.1.199). Catalysed by sugar PTS system EIIA component: ABVG11_05920.
  CDP <=> CMP. ATP + CMP <=> ADP + CDP (R00512, EC 2.7.4.25). Catalysed by CMP/dCMP kinase: cmk (ABVG11_29240).
  dCTP <=> dUTP. dCTP + H2O <=> dUTP + Ammonia (R02325, EC 3.5.4.13). Catalysed by dCTP deaminase: dcd (ABVG11_17950).
  dUDP <=> dUMP. ATP + dUMP <=> ADP + dUDP (R02098, EC 2.7.4.9). Catalysed by dTMP kinase: tmk.
  L-Serine <=> 5,10-Methylenetetrahydromethanopterin. L-Serine + 5,6,7,8-Tetrahydromethanopterin <=> 5,10-Methylenetetrahydromethanopterin + Glycine + H2O (R09099, EC 2.1.2.1). Catalysed by glycine hydroxymethyltransferase: ABVG11_00980.
  Chitin <=> N-Acetyl-D-glucosamine. Chitin + H2O <=> N-Acetyl-D-glucosamine + Chitin (R01206, EC 3.2.1.14). Catalysed by chitinase: ABVG11_07055.
  Chitin <=> Chitobiose. Chitin + H2O <=> Chitobiose + Chitin (R02334, EC 3.2.1.14). Catalysed by chitinase: ABVG11_07055.
  Uroporphyrinogen I <=> Coproporphyrinogen I. Uroporphyrinogen I <=> Coproporphyrinogen I + 4 CO2 (R04972, EC 4.1.1.37). Catalysed by uroporphyrinogen decarboxylase: hemE.
  Hydroxyproline <=> L-1-Pyrroline-3-hydroxy-5-carboxylate. Hydroxyproline + NAD+ <=> L-1-Pyrroline-3-hydroxy-5-carboxylate + NADH + H+ (R03291, EC 1.5.1.2). Catalysed by pyrroline-5-carboxylate reductase: proC.
  Hydroxyproline <=> L-1-Pyrroline-3-hydroxy-5-carboxylate. Hydroxyproline + NADP+ <=> L-1-Pyrroline-3-hydroxy-5-carboxylate + NADPH + H+ (R03293, EC 1.5.1.2). Catalysed by pyrroline-5-carboxylate reductase: proC.
  UMP <=> Uracil. UMP + Diphosphate <=> Uracil + 5-Phospho-alpha-D-ribose 1-diphosphate (R00966, EC 2.4.2.9). Catalysed by uracil phosphoribosyltransferase: upp (ABVG11_19540); pyrimidine operon attenuation protein / uracil phosphoribosyltransferase: pyrR (ABVG11_07350).
  Triacylated phosphatidyl-myo-inositol dimannoside <=> Triacylated phosphatidyl-myo-inositol trimannoside. GDP-D-mannose + Triacylated phosphatidyl-myo-inositol dimannoside <=> GDP + Triacylated phosphatidyl-myo-inositol trimannoside (R11994, EC 2.4.1.-). Catalysed by alpha-1,6-mannosyltransferase: ABVG11_06120.
  Links Ubiquinol and Ubiquinone. 2 Ubiquinol + Oxygen + 4 H+ <=> 2 Ubiquinone + 2 H2O + 4 H+ (R11325, EC 7.1.1.7). Catalysed by cytochrome bd ubiquinol oxidase subunit II: cydB (ABVG11_19040).
  L-Homocysteine <=> L-Methionine. S-Methyl-L-methionine + L-Homocysteine <=> 2 L-Methionine (R11063, EC 2.1.1.10). Catalysed by homocysteine S-methyltransferase: mmuM (ABVG11_10175).
  UDP-N-acetylmuramoyl-L-alanyl-gamma-D-glutamyl-meso-2,6-diaminopimelate <=> UDP-N-acetylmuramoyl-L-alanyl-D-glutamyl-6-carboxy-L-lysyl-D-alanyl-D-alanine. ATP + UDP-N-acetylmuramoyl-L-alanyl-gamma-D-glutamyl-meso-2,6-diaminopimelate + D-Alanyl-D-alanine <=> ADP + Orthophosphate + UDP-N-acetylmuramoyl-L-alanyl-D-glutamyl-6-carboxy-L-lysyl-D-alanyl-D-alanine (R04617, EC 6.3.2.10). Catalysed by UDP-N-acetylmuramoyl-tripeptide--D-alanyl-D-alanine ligase: murF (ABVG11_27775).
  UDP-N-acetylmuramoyl-L-alanyl-D-glutamyl-6-carboxy-L-lysyl-D-alanyl-D-alanine <=> Undecaprenyl-diphospho-N-acetylmuramoyl-L-alanyl-D-glutamyl-meso-2,6-diaminopimeloyl-D-alanyl-D-alanine. UDP-N-acetylmuramoyl-L-alanyl-D-glutamyl-6-carboxy-L-lysyl-D-alanyl-D-alanine + di-trans,poly-cis-Undecaprenyl phosphate <=> UMP + Undecaprenyl-diphospho-N-acetylmuramoyl-L-alanyl-D-glutamyl-meso-2,6-diaminopimeloyl-D-alanyl-D-alanine (R05630, EC 2.7.8.13). Catalysed by phospho-N-acetylmuramoyl-pentapeptide-transferase: mraY (ABVG11_27780).
  Sucrose <=> D-Glucose + D-Fructose. Sucrose + H2O <=> D-Fructose + D-Glucose (R00801, EC 3.2.1.20). Catalysed by alpha-glucosidase: ABVG11_27100.
  alpha,alpha'-Trehalose 6-phosphate <=> alpha,alpha-Trehalose. alpha,alpha'-Trehalose 6-phosphate + H2O <=> alpha,alpha-Trehalose + Orthophosphate (R02778, EC 3.1.3.12). Catalysed by trehalose 6-phosphate phosphatase: otsB (ABVG11_21325).
  Cellobiose <=> D-Glucose. Cellobiose + H2O <=> 2 D-Glucose (R00306, EC 3.2.1.21). Catalysed by beta-glucosidase: ABVG11_23345.
  Cellulose <=> Cellodextrin. Cellulose + H2O <=> Cellulose + Cellodextrin (R11307, EC 3.2.1.4). Catalysed by endoglucanase: ABVG11_09425, ABVG11_23890.
  Cellodextrin <=> Cellobiose. Cellodextrin + (n-2) H2O <=> (n-2) D-Glucose + Cellobiose (R02887, EC 3.2.1.21). Catalysed by beta-glucosidase: ABVG11_23345.
  Cellodextrin <=> Cellobiose (R11308, EC 3.2.1.4). Catalysed by endoglucanase: ABVG11_09425, ABVG11_23890.
  beta-D-Glucoside <=> D-Glucose. beta-D-Glucoside + H2O <=> D-Glucose + ROH (R03527, EC 3.2.1.21). Catalysed by beta-glucosidase: ABVG11_23345.
  Phenylacetyl-CoA <=> Phenylacetic acid. Phenylacetyl-CoA + H2O <=> Phenylacetic acid + CoA (R09840, EC 3.1.2.-). Catalysed by acyl-CoA thioesterase: paaI (ABVG11_04860).
  L-Formylkynurenine <=> Formylanthranilate. L-Formylkynurenine + H2O <=> Formylanthranilate + L-Alanine (R03936, EC 3.7.1.3). Catalysed by kynureninase: kynU.
  Anthranilate <=> L-Kynurenine. L-Kynurenine + H2O <=> Anthranilate + L-Alanine (R00987, EC 3.7.1.3). Catalysed by kynureninase: kynU.
  3-Hydroxyanthranilate <=> Cinnavalininate. 2 3-Hydroxyanthranilate + 4 Oxygen <=> Cinnavalininate + 2 Superoxide + 2 Hydrogen peroxide + 2 H+ (R02670, EC 1.11.1.21). Catalysed by catalase-peroxidase: katG.
  Nicotinate D-ribonucleotide <=> Deamino-NAD+. Deamino-NAD+ + H2O <=> AMP + Nicotinate D-ribonucleotide (R03004, EC 3.6.1.22). Catalysed by NAD+ diphosphatase: nudC (ABVG11_13370).
  NAD+ <=> NADP+. NADPH + NAD+ <=> NADP+ + NADH (R00112, EC 1.6.1.1). Catalysed by NAD(P) transhydrogenase: sthA (ABVG11_03730).
  dGDP <=> dGTP. dGTP + Pyruvate <=> dGDP + Phosphoenolpyruvate (R01858, EC 2.7.1.40). Catalysed by pyruvate kinase: pyk.
  dCDP <=> dCMP. ATP + dCMP <=> ADP + dCDP (R01665, EC 2.7.4.25). Catalysed by CMP/dCMP kinase: cmk.
  Links Enzyme N6-(lipoyl)lysine + 4-Methyl-2-oxopentanoate and [Dihydrolipoyllysine-residue (2-methylpropanoyl)transferase] S-(3-methylbutanoyl)dihydrolipoyllysine. 4-Methyl-2-oxopentanoate + Enzyme N6-(lipoyl)lysine <=> [Dihydrolipoyllysine-residue (2-methylpropanoyl)transferase] S-(3-methylbutanoyl)dihydrolipoyllysine + CO2 (R01702, EC 1.2.4.4). Catalysed by 2-oxoisovalerate dehydrogenase E1 component subunit alpha: pdhA.
  L-Alanine <=> D-Alanine (R00401, EC 5.1.1.1). Catalysed by alanine racemase: alr (ABVG11_15825), alr (ABVG11_33255).
  Indole <=> L-Tryptophan. L-Serine + Indole <=> L-Tryptophan + H2O (R00674, EC 4.2.1.20). Catalysed by tryptophan synthase alpha chain: trpA.
  D-Gluconic acid <=> 6-Phospho-D-gluconate. ATP + D-Gluconic acid <=> ADP + 6-Phospho-D-gluconate (R01737, EC 2.7.1.12). Catalysed by gluconokinase: ABVG11_22315.
  7,8-Diaminononanoate <=> 8-Amino-7-(carboxyamino)nonanoate. 7,8-Diaminononanoate + CO2 <=> 8-Amino-7-(carboxyamino)nonanoate (R12933, EC 6.3.3.3). Catalysed by dethiobiotin synthetase: bioD.
  3-Oxopimeloyl-CoA <=> Glutaryl-CoA. 3-Oxopimeloyl-CoA + CoA <=> Glutaryl-CoA + Acetyl-CoA (R05586, EC 2.3.1.16). Catalysed by acetyl-CoA acyltransferase: ABVG11_04060, ABVG11_26320.
  Urea-1-carboxylate <=> CO2. Urea-1-carboxylate + H2O <=> 2 CO2 + 2 Ammonia (R00005, EC 3.5.1.54). Catalysed by allophanate hydrolase: atzF (ABVG11_03035).
  alpha-Maltose 1-phosphate <=> Amylose. alpha-Maltose 1-phosphate + Amylose(n) <=> Orthophosphate + Amylose(n+2) (R09994, EC 2.4.99.16). Catalysed by starch synthase (maltosyl-transferring): ABVG11_12125.
  Starch <=> Dextrin. Starch <=> Dextrin + Maltose (R02112, EC 3.2.1.1). Catalysed by alpha-amylase: ABVG11_35600; maltose alpha-D-glucosyltransferase / alpha-amylase: treS (ABVG11_12130).
  Maltodextrin <=> Maltose. Maltodextrin + H2O <=> Maltose (R11262, EC 3.2.1.1). Catalysed by alpha-amylase: ABVG11_35600; maltose alpha-D-glucosyltransferase / alpha-amylase: treS.
  Maltose <=> D-Glucose. Maltose + H2O <=> 2 D-Glucose (R00028, EC 3.2.1.20). Catalysed by alpha-glucosidase: ABVG11_27100.
  Maltose <=> alpha,alpha-Trehalose (R01557, EC 5.4.99.16). Catalysed by maltose alpha-D-glucosyltransferase / alpha-amylase: treS.
  Maltose <=> D-Glucose. Amylose + n D-Glucose <=> n Maltose (R05196, EC 2.4.1.25). Catalysed by 4-alpha-glucanotransferase: malQ.
  Naringenin <=> Naringenin 7-O-beta-D-glucoside. Naringenin 7-O-beta-D-glucoside + H2O <=> Naringenin + beta-D-Glucose (R13081, EC 3.2.1.21). Catalysed by beta-glucosidase: ABVG11_23345.
  (S)-4-Hydroxymandelonitrile <=> Dhurrin. Dhurrin + H2O <=> (S)-4-Hydroxymandelonitrile + beta-D-Glucose (R10035, EC 3.2.1.21). Catalysed by beta-glucosidase: ABVG11_23345.
  D-Tagatose 6-phosphate <=> D-Tagatose 1,6-bisphosphate. D-Tagatose 6-phosphate + ATP <=> D-Tagatose 1,6-bisphosphate + ADP (R03236, EC 2.7.1.11). Catalysed by ATP-dependent phosphofructokinase / diphosphate-dependent phosphofructokinase: ABVG11_12220.
  Glycerone <=> Glycerone phosphate. Phosphoenolpyruvate + Glycerone <=> Pyruvate + Glycerone phosphate (R01012, EC 2.7.1.121). Catalysed by phosphoenolpyruvate---glycerone phosphotransferase subunit DhaL: dhaL (ABVG11_06315), dhaL (ABVG11_34125); phosphoenolpyruvate---glycerone phosphotransferase subunit DhaM: dhaM (ABVG11_06320).
  sn-Glycerol 3-phosphate <=> Glycerol. ATP + Glycerol <=> ADP + sn-Glycerol 3-phosphate (R00847, EC 2.7.1.30). Catalysed by glycerol kinase: glpK (ABVG11_04725), glpK (ABVG11_05975), glpK (ABVG11_30035), glpK (ABVG11_33405).
  N-Acetyl-D-glucosamine 6-phosphate <=> D-Glucosamine 6-phosphate. N-Acetyl-D-glucosamine 6-phosphate + H2O <=> D-Glucosamine 6-phosphate + Acetate (R02059, EC 3.5.1.25). Catalysed by N-acetylglucosamine-6-phosphate deacetylase: nagA (ABVG11_21305).
  N-Acetyl-D-glucosamine 6-phosphate <=> N-Acetylmuramic acid 6-phosphate. (R)-Lactate + N-Acetyl-D-glucosamine 6-phosphate <=> N-Acetylmuramic acid 6-phosphate + H2O (R08555, EC 4.2.1.126). Catalysed by N-acetylmuramic acid 6-phosphate etherase: murQ (ABVG11_21360).
  CDP-diacylglycerol <=> Phosphatidylglycerophosphate. CDP-diacylglycerol + sn-Glycerol 3-phosphate <=> CMP + Phosphatidylglycerophosphate (R01801, EC 2.7.8.5). Catalysed by CDP-diacylglycerol---glycerol-3-phosphate 3-phosphatidyltransferase: pgsA (ABVG11_10800).
  D-Glucose 6-phosphate <=> D-Fructose 6-phosphate (R00771, EC 5.3.1.9). Catalysed by glucose-6-phosphate isomerase: pgi.
  D-Ornithine <=> D-Arginine. D-Arginine + H2O <=> D-Ornithine + Urea (R02458, EC 3.5.3.10). Catalysed by guanidinobutyrase / D-arginase: speB (ABVG11_24475).
  Cys-Gly <=> Glycine + L-Cysteine. Cys-Gly + H2O <=> L-Cysteine + Glycine (R00899, EC 3.4.11.2). Catalysed by aminopeptidase N: pepN (ABVG11_24915), pepN (ABVG11_24935), pepN (ABVG11_28105).
  R-S-Cysteinylglycine <=> S-Substituted L-cysteine. R-S-Cysteinylglycine + H2O <=> S-Substituted L-cysteine + Glycine (R04951, EC 3.4.11.2). Catalysed by aminopeptidase N: pepN.
  Glutathione disulfide <=> Glutathione. Hydrogen peroxide + 2 Glutathione <=> Glutathione disulfide + 2 H2O (R00274, EC 1.11.1.9). Catalysed by glutathione peroxidase: ABVG11_04520.
  L-Asparagine <=> L-Aspartate. ATP + L-Aspartate + L-Glutamine + H2O <=> AMP + Diphosphate + L-Asparagine + L-Glutamate (R00578, EC 6.3.5.4). Catalysed by asparagine synthase (glutamine-hydrolysing): asnB (ABVG11_18160), asnB (ABVG11_30510).
  ITP <=> IMP. ITP + H2O <=> IMP + Diphosphate (R00720, EC 3.6.1.66). Catalysed by XTP/dITP diphosphohydrolase: rdgB.
  D-Ribose <=> D-Ribose 5-phosphate. ATP + D-Ribose <=> ADP + D-Ribose 5-phosphate (R01051, EC 2.7.1.15). Catalysed by ribokinase: rbsK (ABVG11_24590).
  D-Xylose <=> D-Xylulose (R01432, EC 5.3.1.5). Catalysed by xylose isomerase: xylA.
  Cob(I)alamin <=> Cobamide coenzyme. ATP + Cob(I)alamin <=> Triphosphate + Cobamide coenzyme (R01492, EC 2.5.1.17). Catalysed by cob(I)alamin adenosyltransferase: cobO.
  Nicotinamide D-ribonucleotide <=> NAD+. NAD+ + H2O <=> AMP + Nicotinamide D-ribonucleotide (R00103, EC 3.6.1.22). Catalysed by NAD+ diphosphatase: nudC.
  Nicotinamide D-ribonucleotide <=> NAD+. ATP + Nicotinamide D-ribonucleotide <=> Diphosphate + NAD+ (R00137, EC 2.7.7.18). Catalysed by nicotinate-nucleotide adenylyltransferase: nadD.
  beta-D-Fructose 6-phosphate <=> alpha-D-Glucose 6-phosphate. alpha-D-Glucose 6-phosphate <=> beta-D-Fructose 6-phosphate (R02740, EC 5.3.1.9). Catalysed by glucose-6-phosphate isomerase: pgi.
  2-Deoxy-D-ribose 5-phosphate <=> Deoxyribose. 2-Deoxy-D-ribose 5-phosphate + ADP <=> Deoxyribose + ATP (R02750, EC 2.7.1.15). Catalysed by ribokinase: rbsK.
  (3R)-3-Hydroxyacyl-[acyl-carrier protein] <=> trans-2,3-Dehydroacyl-[acyl-carrier protein]. (3R)-3-Hydroxyacyl-[acyl-carrier protein] <=> trans-2,3-Dehydroacyl-[acyl-carrier protein] + H2O (R10208, EC 4.2.1.59). Catalysed by 3-hydroxyacyl-[acyl-carrier-protein] dehydratase: ABVG11_20060.
  UDP-N-acetylmuramoyl-L-alanine <=> UDP-N-acetylmuramoyl-L-alanyl-D-glutamate. ATP + UDP-N-acetylmuramoyl-L-alanine + D-Glutamate <=> ADP + Orthophosphate + UDP-N-acetylmuramoyl-L-alanyl-D-glutamate (R02783, EC 6.3.2.9). Catalysed by UDP-N-acetylmuramoylalanine--D-glutamate ligase: murD (ABVG11_27785).
  UDP-N-acetylmuramoyl-L-alanyl-gamma-D-glutamyl-L-lysine <=> UDPMurNAc(oyl-L-Ala-D-gamma-Glu-L-Lys-D-Ala-D-Ala). ATP + UDP-N-acetylmuramoyl-L-alanyl-gamma-D-glutamyl-L-lysine + D-Alanyl-D-alanine <=> ADP + Orthophosphate + UDPMurNAc(oyl-L-Ala-D-gamma-Glu-L-Lys-D-Ala-D-Ala) (R04573, EC 6.3.2.10). Catalysed by UDP-N-acetylmuramoyl-tripeptide--D-alanyl-D-alanine ligase: murF.
  UDPMurNAc(oyl-L-Ala-D-gamma-Glu-L-Lys-D-Ala-D-Ala) <=> MurAc(oyl-L-Ala-D-gamma-Glu-L-Lys-D-Ala-D-Ala)-diphospho-undecaprenol. UDPMurNAc(oyl-L-Ala-D-gamma-Glu-L-Lys-D-Ala-D-Ala) + di-trans,poly-cis-Undecaprenyl phosphate <=> UMP + MurAc(oyl-L-Ala-D-gamma-Glu-L-Lys-D-Ala-D-Ala)-diphospho-undecaprenol (R05629, EC 2.7.8.13). Catalysed by phospho-N-acetylmuramoyl-pentapeptide-transferase: mraY.
  XTP <=> Xanthosine 5'-phosphate. XTP + H2O <=> Xanthosine 5'-phosphate + Diphosphate (R02720, EC 3.6.1.66). Catalysed by XTP/dITP diphosphohydrolase: rdgB.
  Pantetheine <=> Pantetheine 4'-phosphate. ATP + Pantetheine <=> ADP + Pantetheine 4'-phosphate (R02971, EC 2.7.1.33). Catalysed by type I pantothenate kinase: coaA.
  2-Carboxy-2,5-dihydro-5-oxofuran-2-acetate <=> 3-Carboxy-cis,cis-muconate (R03307, EC 5.5.1.2). Catalysed by 3-carboxy-cis,cis-muconate cycloisomerase: pcaB (ABVG11_37285).
  3-Carboxy-cis,cis-muconate <=> 3,4-Dihydroxybenzoate. 3,4-Dihydroxybenzoate + Oxygen <=> 3-Carboxy-cis,cis-muconate (R01631, EC 1.13.11.3). Catalysed by protocatechuate 3,4-dioxygenase, alpha subunit: pcaG (ABVG11_37280); protocatechuate 3,4-dioxygenase, beta subunit: pcaH (ABVG11_37275).
  2-Carboxy-2,5-dihydro-5-oxofuran-2-acetate <=> 2-Oxo-2,3-dihydrofuran-5-acetate. 2-Carboxy-2,5-dihydro-5-oxofuran-2-acetate <=> 2-Oxo-2,3-dihydrofuran-5-acetate + CO2 (R03470, EC 4.1.1.44). Catalysed by 3-oxoadipate enol-lactonase / 4-carboxymuconolactone decarboxylase: pcaC, pcaD.
  Carbamate <=> Carbamoyl phosphate. ATP + Carbamate <=> ADP + Carbamoyl phosphate (R01395, EC 6.3.5.5). Catalysed by carbamoyl-phosphate synthase large subunit: carB; carbamoyl-phosphate synthase small subunit: carA.
  D-Allose 6-phosphate <=> D-Allulose 6-phosphate (R09030, EC 5.3.1.6). Catalysed by ribose 5-phosphate isomerase B: ABVG11_24970.
  L-Selenocysteine <=> L-Alanine + Hydrogen selenide. L-Selenocysteine + Reduced acceptor <=> Hydrogen selenide + L-Alanine + Acceptor (R03599, EC 4.4.1.16). Catalysed by cysteine desulfurase / selenocysteine lyase: ABVG11_28515.
  Glutaminyl-tRNA <=> L-Glutamyl-tRNA(Gln). Glutaminyl-tRNA + L-Glutamate + Orthophosphate + ADP <=> L-Glutamyl-tRNA(Gln) + L-Glutamine + ATP + H2O (R03905, EC 6.3.5.7). Catalysed by aspartyl-tRNA(Asn)/glutamyl-tRNA(Gln) amidotransferase subunit B: gatB (ABVG11_11815); aspartyl-tRNA(Asn)/glutamyl-tRNA(Gln) amidotransferase subunit C: gatC (ABVG11_11830).
  3-Hydroxyisovaleryl-CoA <=> 3-Methylcrotonyl-CoA. 3-Hydroxyisovaleryl-CoA <=> 3-Methylcrotonyl-CoA + H2O (R04137, EC 4.2.1.17). Catalysed by enoyl-CoA hydratase: ABVG11_12050.
  (2S,3S)-3-Hydroxy-2-methylbutanoyl-CoA <=> 2-Methylbut-2-enoyl-CoA. (2S,3S)-3-Hydroxy-2-methylbutanoyl-CoA <=> 2-Methylbut-2-enoyl-CoA + H2O (R04204, EC 4.2.1.17). Catalysed by enoyl-CoA hydratase: ABVG11_12050.
  Selenohomocysteine <=> L-Selenomethionine. Selenohomocysteine + 5-Methyltetrahydropteroyltri-L-glutamate <=> L-Selenomethionine + Tetrahydropteroyltri-L-glutamate (R09365, EC 2.1.1.13, 2.1.1.14). Catalysed by 5-methyltetrahydrofolate--homocysteine methyltransferase: metH; 5-methyltetrahydropteroyltriglutamate--homocysteine methyltransferase: metE.
  Linamarin <=> Acetone cyanohydrin. Linamarin + H2O <=> Acetone cyanohydrin + beta-D-Glucose (R10040, EC 3.2.1.21). Catalysed by beta-glucosidase: ABVG11_23345.
  (S)-2-Aminobutanoate <=> gamma-L-Glutamyl-L-2-aminobutyrate. ATP + L-Glutamate + (S)-2-Aminobutanoate <=> ADP + Orthophosphate + gamma-L-Glutamyl-L-2-aminobutyrate (R10993, EC 6.3.2.2). Catalysed by glutamate---cysteine ligase: egtA.
  Daidzin <=> Daidzein. Daidzin + H2O <=> Daidzein + beta-D-Glucose (R13051, EC 3.2.1.21). Catalysed by beta-glucosidase: ABVG11_23345.

[Other genes on the map]
  atpB (ABVG11_12515): F-type H+-transporting ATPase subunit a [K02108]
  atpE (ABVG11_12510): F-type H+-transporting ATPase subunit c [K02110]
  atpA (ABVG11_12495): F-type H+/Na+-transporting ATPase subunit alpha [K02111; EC 7.1.2.2, 7.2.2.1]
  atpD (ABVG11_12485): F-type H+/Na+-transporting ATPase subunit beta [K02112; EC 7.1.2.2, 7.2.2.1]
  ctaD (ABVG11_03980): cytochrome c oxidase subunit I [K02274; EC 7.1.1.9]
  ctaD (ABVG11_27420): cytochrome c oxidase subunit I [K02274; EC 7.1.1.9]
  ctaD (ABVG11_29280): cytochrome c oxidase subunit I [K02274; EC 7.1.1.9]
  coxB (ABVG11_27415): cytochrome c oxidase subunit II [K02275; EC 7.1.1.9]
  ABVG11_27450: Rieske 2Fe-2S domain-containing protein [K03890; EC 7.1.1.8]
  mrdA (ABVG11_25095): penicillin-binding protein 2 [K05515; EC 3.4.16.4]
  ABVG11_22160: D-alanyl-D-alanine carboxypeptidase [K07258; EC 3.4.16.4]

The pathway described above: Metabolic pathways - Streptomyces huangiella
KEGG pathway shug01100

[Modules complete in this genome]
  Valine/isoleucine biosynthesis, pyruvate => valine / 2-oxobutanoate => isoleucine (M00019)
  C10-C20 isoprenoid biosynthesis, bacteria (M00364)
  C10-C20 isoprenoid biosynthesis, archaea (M00365)
  Histidine biosynthesis, PRPP => histidine (M00026)
  De novo purine biosynthesis, PRPP + glutamine => IMP (M00048)
  Adenine ribonucleotide biosynthesis, IMP => ADP,ATP (M00049)
  Ectoine biosynthesis, aspartate => ectoine (M00033)
  beta-Oxidation, acyl-CoA synthesis (M00086)
  NADH:quinone oxidoreductase, prokaryotes (M00144)
  Citrate cycle, first carbon oxidation, oxaloacetate => 2-oxoglutarate (M00010)
  Citrate cycle, second carbon oxidation, 2-oxoglutarate => oxaloacetate (M00011)
  Glyoxylate cycle (M00012)
  Glycolysis, core module involving three-carbon compounds (M00002)
  Gluconeogenesis, oxaloacetate => fructose-6P (M00003)
  Pentose phosphate pathway, oxidative phase, glucose-6P => ribulose-5P (M00006)
  Glycolysis (Embden-Meyerhof pathway), glucose => pyruvate (M00001)
  Pentose phosphate pathway, non-oxidative phase, fructose-6P => ribose-5P (M00007)
  Lysine biosynthesis, succinyl-DAP pathway, aspartate => lysine (M00016)
  Coenzyme A biosynthesis, pantothenate => CoA (M00120)
  Heme biosynthesis, plants and bacteria, glutamate => heme (M00121)
  Cobalamin biosynthesis, cobyrinate a,c-diamide => cobalamin (M00122)
  Biotin biosynthesis, pimeloyl-ACP/CoA => biotin (M00123)
  C5 isoprenoid biosynthesis, non-mevalonate pathway (M00096)
  Assimilatory sulfate reduction, sulfate => H2S (M00176)
  Purine degradation, xanthine => urea (M00546)
  Cytochrome bc1 complex respiratory unit (M00151)
  Cytochrome c oxidase, prokaryotes (M00155)
  UDP-Gal biosynthesis, Gal => UDP-Gal (M00554)
  Isoleucine biosynthesis, threonine => 2-oxobutanoate => isoleucine (M00570)
  F-type ATPase, prokaryotes and chloroplasts (M00157)
  Phosphate acetyltransferase-acetate kinase pathway, acetyl-CoA => acetate (M00579)
  Leucine biosynthesis, 2-oxoisovalerate => 2-oxoisocaproate (M00432)
  Fatty acid biosynthesis, elongation (M00083)
  beta-Oxidation (M00087)
  Lipoic acid biosynthesis, plants and bacteria, octanoyl-ACP => dihydrolipoyl-E2/H (M00881)
  Pyrimidine deoxyribonucleotide biosynthesis, UDP => dTTP (M00938)
  UDP-GlcNAc biosynthesis, prokaryotes, Fru-6P => UDP-GlcNAc (M00909)
  Pyridoxal phosphate biosynthesis, R5P + glyceraldehyde-3P + glutamine => pyridoxal-P (M00916)
  Thiamine salvage pathway, HMP/HET => TMP (M00899)
  UDP-MurNAc biosynthesis, Fru-6P => UDP-MurNAc (M00995)
  Ornithine-ammonia cycle (M00978)
  dTDP-6-deoxy-L-Tal biosynthesis, Glc-1P => dTDP-6-deoxy-L-Tal (M01022)
  Methylcitrate cycle (M00982)
  GDP-Man biosynthesis, Fru-6P => GDP-Man (M01000)
